Flagellar assembly - Elizabethkingia anophelis FMS-007
KEGG pathway emn02040
Organism: Elizabethkingia anophelis FMS-007 (Prokaryotes > Bacteria > Bacteroidota > Elizabethkingia)
Genes are placed on KEGG's reference pathway by orthology. The organism may not use every step.
Class: Cellular Processes > Cell motility

[Genes]
- M876_08390: RNA polymerase sigma factor rpoD [K03086]
- M876_13990: RNA polymerase sigma54 factor [K03092]
